One subsystem of blankName (saracardoso/Metabolic_Models), a genome-scale metabolic model of Homo sapiens: 11 reactions and 8 genes.

reaction | equation | compartment | EC | gene rule | PMID
MAR01979 | NAD+ + pregnenolone → H+ + NADH + pregn-5-ene-3,20-dione | cytosol | 1.1.1.145 | HSD3B1 or HSD3B2 | 2243100, 2770297, 1944309, 12832414 Closed in the default model.
MAR01980 | pregn-5-ene-3,20-dione → progesterone | cytosol | 5.3.3.1 | HSD3B1 or HSD3B2 | 2243100, 2770297, 1944309, 12832414 Closed in the default model.
MAR01981 | H+ + NADPH + O2 + progesterone → 17alpha-hydroxyprogesterone + H2O + NADP+ | cytosol | 1.14.99.9 | CYP17A1 | 10406467
MAR01985 | 17alpha-hydroxyprogesterone + NADPH + O2 → 4-androstene-3,17-dione + acetate + H2O + NADP+ | cytosol | 1.14.99.- | CYP17A1 or BCO2 | 7578007, 10049998, 10049998, 7578007
MAR01988 | 17alpha-hydroxyprogesterone + H+ + NADPH + O2 → 11-deoxycortisol + H2O + NADP+ | cytosol | 1.14.99.10 | CYP21A2 | 3487786, 3038528 Closed in the default model.
MAR01987 | 17alpha-hydroxyprogesterone + NADPH + O2 ⇌ 4-androstene-3,17-dione + acetate + H2O + NADP+ | endoplasmic reticulum | 1.14.99.- | CYP17A1 or BCO2 | 7578007, 10049998, 10049998, 7578007
MAR01995 | 11-deoxycortisol + H+ + NADPH + O2 → cortisol + H2O + NADP+ | mitochondria | 1.14.15.4 | CYP11B1 or CYP11B2 | 2592361, 1741400, 9536209 Closed in the default model.
MAR02000 | cortisol + H+ + 2 NADPH + O2 → 11beta-hydroxyandrost-4-ene-3,17-dione + acetate + 2 H2O + 2 NADP+ | mitochondria | 1.14.15.4, 1.14.99.- | CYP17A1 or CYP11B1 or CYP11B2 or BCO2 | 10049998
MAR01996 | cortisol + NADP+ → cortisone + H+ + NADPH | cytosol | 1.1.1.146 | HSD11B1 | 1885595 Closed in the default model.
MAR01999 | cortisol + H+ + 2 NADPH + O2 → 11beta-hydroxyandrost-4-ene-3,17-dione + acetate + 2 H2O + 2 NADP+ | cytosol | 1.14.15.4, 1.14.99.9 | CYP17A1 or CYP11B1 or CYP11B2 or BCO2 | 10049998
MAR02001 | cortisol + H+ + 2 NADPH + O2 → 11beta-hydroxyandrost-4-ene-3,17-dione + acetate + 2 H2O + 2 NADP+ | endoplasmic reticulum | 1.14.15.4, 1.14.99.- | CYP17A1 or CYP11B1 or CYP11B2 or BCO2 | 10049998 Closed in the default model.

Genes: HSD3B1, HSD3B2, CYP17A1, BCO2, CYP21A2, CYP11B1, CYP11B2, HSD11B1

Subsystem: Glucocorticoid biosynthesis